Phosphatidylethanolamine Biosynthesis PE(20:4(8Z,11Z,14Z,17Z)/16:0) (SMP0015580, PW016452)

Organism: Homo sapiens
Category: Metabolite Pathway / Metabolic

Summary:
Phosphatidylethanolamines (PE) are a class of phospholipids that incorporate a phosphoric acid headgroup into a diacylglycerol backbone. They are the second most abundant phospholipid in eukaryotic cell membranes, and contrary to phosphatidylcholine, it is concentrated with phosphatidylserine in the cell membrane's inner leaflet. In Homo sapiens, there exist two phosphatidylethanolamine biosynthesis pathways. In the visualization, all enzymes that are dark green in colour are membrane-localized. The first pathway synthesizes phosphatidylethanolamine from ethanolamine via the Kennedy pathway. First, the cytosol-localized enzyme choline/ethanolamine kinase catalyzes the conversion of choline into phosphocholine. Second, choline-phosphate cytidylyltransferase, localized to the endoplasmic reticulum membrane, catalyzes the conversion of phosphocholine to CDP-choline. Last, choline/ethanolaminephosphotransferase catalyzes phosphatidylcholine biosynthesis from CDP-choline. It requires either magnesium or manganese ions as cofactors. Phosphatidylethanolamine is also synthesized from phosphatidylserine at the mitochondrial inner membrane by phosphatidylserine decarboxylase. Phosphatidylserine, itself, is synthesized using a base-exchange reaction with phosphatidylcholine. This reaction is catalyzed by phosphatidylserine synthase which is located in the endoplasmic reticulum membrane.

Proteins:
Phosphatidylserine synthase 1 (PTDSS1, P48651); Phosphatidylserine decarboxylase proenzyme (PISD, Q9UG56); Ethanolamine-phosphate cytidylyltransferase (PCYT2, Q99447); Choline/ethanolaminephosphotransferase 1 (CEPT1, Q9Y6K0); Choline kinase alpha (CHKA, P35790)

Metabolites:
Adenosine diphosphate; Adenosine triphosphate; CDP-Ethanolamine; Carbon dioxide; Choline; Cytidine monophosphate; Cytidine triphosphate; DG(20:4(8Z,11Z,14Z,17Z)/16:0/0:0); Ethanolamine; Hydrogen Ion; L-Serine; O-Phosphoethanolamine; PC(20:4(8Z,11Z,14Z,17Z)/16:0); PE(20:4(8Z,11Z,14Z,17Z)/16:0); PS(20:4(8Z,11Z,14Z,17Z)/16:0); Pyrophosphate

Steps:
1. PC(20:4(8Z,11Z,14Z,17Z)/16:0) + L-Serine => PS(20:4(8Z,11Z,14Z,17Z)/16:0) + Choline; enzyme: Phosphatidylserine synthase 1 (PTDSS1); EC 2.7.8.-
2. PS(20:4(8Z,11Z,14Z,17Z)/16:0) => PE(20:4(8Z,11Z,14Z,17Z)/16:0) + Carbon dioxide; enzyme: Phosphatidylserine decarboxylase proenzyme (PISD)
3. Ethanolamine + Adenosine triphosphate => Adenosine diphosphate + Hydrogen Ion + O-Phosphoethanolamine; enzyme: Choline kinase alpha (CHKA); EC 2.7.1.82
4. Cytidine triphosphate + O-Phosphoethanolamine => CDP-Ethanolamine + Pyrophosphate; enzyme: Ethanolamine-phosphate cytidylyltransferase (PCYT2); EC 2.7.7.14
5. CDP-Ethanolamine + DG(20:4(8Z,11Z,14Z,17Z)/16:0/0:0) => Cytidine monophosphate + PE(20:4(8Z,11Z,14Z,17Z)/16:0); enzyme: Choline/ethanolaminephosphotransferase 1 (CEPT1)

Linked pathways:
Phosphatidylcholine Biosynthesis via PC(20:4(8Z,11Z,14Z,17Z)/16:0)

References:
PMID 22791820, PMID 10893425, PMID 19915674, PMID 1618328, PMID 16554811, PMID 15489334, PMID 9083101, PMID 14702039